AGORA2 Blautia torques ERR1204037: Peptide metabolism
Organism: Blautia torques ERR1204037
18 reactions and 3 genes.

reaction | equation | compartment | EC | gene rule | PMID
Hydrolysis of L-alanyl-L-aspartate | L-alanyl-L-aspartate + H2O <=> L-alanine + L-aspartate | cytosol | 3.4.11.23 | ERR1204037.contigs.RAST.CDS.1102 or ERR1204037.contigs.RAST.CDS.128 or ERR1204037.contigs.RAST.CDS.1281 | -
Hydrolysis of L-alanyl-L-glutamine | L-alanyl-L-glutamine + H2O <=> L-alanine + L-glutamine | cytosol | 3.4.11.23 | ERR1204037.contigs.RAST.CDS.1102 or ERR1204037.contigs.RAST.CDS.128 or ERR1204037.contigs.RAST.CDS.1281 | -
Hydrolysis of L-alanyl-L-glutamate | L-alanyl-L-glutamate + H2O <=> L-alanine + L-glutamate | cytosol | 3.4.11.23 | ERR1204037.contigs.RAST.CDS.1102 or ERR1204037.contigs.RAST.CDS.128 or ERR1204037.contigs.RAST.CDS.1281 | -
Hydrolysis of L-alanylglycine | L-alanylglycine + H2O <=> L-alanine + Glycine | cytosol | 3.4.11.23 | ERR1204037.contigs.RAST.CDS.1102 or ERR1204037.contigs.RAST.CDS.128 or ERR1204037.contigs.RAST.CDS.1281 | -
Hydrolysis of L-alanyl-L-histidine | L-alanyl-L-histidine + H2O <=> L-alanine + L-histidine | cytosol | 3.4.11.23 | ERR1204037.contigs.RAST.CDS.1102 or ERR1204037.contigs.RAST.CDS.128 or ERR1204037.contigs.RAST.CDS.1281 | -
Hydrolysis of L-alanyl-L-leucine | L-alanyl-L-leucine + H2O <=> L-alanine + L-leucine | cytosol | 3.4.11.23 | ERR1204037.contigs.RAST.CDS.1102 or ERR1204037.contigs.RAST.CDS.128 or ERR1204037.contigs.RAST.CDS.1281 | -
Hydrolysis of L-alanyl-L-threonine | L-alanyl-L-threonine + H2O <=> L-alanine + L-threonine | cytosol | 3.4.11.23 | ERR1204037.contigs.RAST.CDS.1102 or ERR1204037.contigs.RAST.CDS.128 or ERR1204037.contigs.RAST.CDS.1281 | -
Hydrolysis of L-methionyl-L-alanine | H2O + L-methionyl-L-alanine <=> L-alanine + L-methionine | cytosol | 3.4.11.23 | ERR1204037.contigs.RAST.CDS.1102 or ERR1204037.contigs.RAST.CDS.128 or ERR1204037.contigs.RAST.CDS.1281 | -
Hydrolysis of Glycyl-L-methionine | Glycyl-L-methionine + H2O <=> Glycine + L-methionine | cytosol | 3.4.11.23 | ERR1204037.contigs.RAST.CDS.1102 or ERR1204037.contigs.RAST.CDS.128 or ERR1204037.contigs.RAST.CDS.1281 | -
Hydrolysis of Glycyl-L-asparagine | Glycyl-L-asparagine + H2O <=> L-asparagine + Glycine | cytosol | 3.4.11.23 | ERR1204037.contigs.RAST.CDS.1102 or ERR1204037.contigs.RAST.CDS.128 or ERR1204037.contigs.RAST.CDS.1281 | -
Hydrolysis of Glycyl-L-aspartate | Glycyl-L-aspartate + H2O <=> L-aspartate + Glycine | cytosol | 3.4.11.23 | ERR1204037.contigs.RAST.CDS.1102 or ERR1204037.contigs.RAST.CDS.128 or ERR1204037.contigs.RAST.CDS.1281 | -
Hydrolysis of Glycyl-L-glutamine | Glycyl-L-glutamine + H2O <=> L-glutamine + Glycine | cytosol | 3.4.11.23 | ERR1204037.contigs.RAST.CDS.1102 or ERR1204037.contigs.RAST.CDS.128 or ERR1204037.contigs.RAST.CDS.1281 | -
Hydrolysis of Glycyl-L-glutamate | Glycyl-L-glutamate + H2O <=> L-glutamate + Glycine | cytosol | 3.4.11.23 | ERR1204037.contigs.RAST.CDS.1102 or ERR1204037.contigs.RAST.CDS.128 or ERR1204037.contigs.RAST.CDS.1281 | -
Hydrolysis of Glycylleucine | Glycylleucine + H2O <=> Glycine + L-leucine | cytosol | 3.4.11.2 | ERR1204037.contigs.RAST.CDS.1102 or ERR1204037.contigs.RAST.CDS.128 or ERR1204037.contigs.RAST.CDS.1281 | -
Hydrolysis of Glycylphenylalanine | Glycylphenylalanine + H2O <=> Glycine + L-phenylalanine | cytosol | 3.4.11.2 | ERR1204037.contigs.RAST.CDS.1102 or ERR1204037.contigs.RAST.CDS.128 or ERR1204037.contigs.RAST.CDS.1281 | -
Hydrolysis of Prolylglycine | Glycylproline + H2O <=> Glycine + L-proline | cytosol | 3.4.13.18 | ERR1204037.contigs.RAST.CDS.1102 or ERR1204037.contigs.RAST.CDS.128 or ERR1204037.contigs.RAST.CDS.1281 | -
Hydrolysis of Glycyl-L-tyrosine | Glycyl-L-tyrosine + H2O <=> Glycine + L-tyrosine | cytosol | 3.4.11.23 | ERR1204037.contigs.RAST.CDS.1102 or ERR1204037.contigs.RAST.CDS.128 or ERR1204037.contigs.RAST.CDS.1281 | -
Gly-Cys aminopeptidase | Gly-Cys + H2O => L-cysteine + Glycine | cytosol | - | ERR1204037.contigs.RAST.CDS.1102 or ERR1204037.contigs.RAST.CDS.128 or ERR1204037.contigs.RAST.CDS.1281 | -

Genes: ERR1204037.contigs.RAST.CDS.1102, ERR1204037.contigs.RAST.CDS.128, ERR1204037.contigs.RAST.CDS.1281